AGORA2 Escherichia coli KTE237: Aminosugar metabolism
Organism: Escherichia coli KTE237
17 reactions and 37 genes.

reaction | equation | compartment | EC | gene rule | PMID
N-Acetylneuraminate lyase | N-acetylneuraminate => N-acetyl-D-mannosamine + Pyruvate | cytosol | 4.1.3.3 | (WP_000224714.1 or A199_RS07160 or WP_001149834.1 or A199_RS05715) or (WP_000224714.1 or A199_RS07160 or WP_001149834.1 or A199_RS05715) | -
N-Acetyl-D-Mannosamine Kinase | N-acetyl-D-mannosamine + ATP => N-acetyl-D-mannosamine 6-phosphate(2-) + ADP + H+ | cytosol | 2.7.1.60 | WP_001551712.1 or WP_000629094.1 or A199_RS07165 or A199_RS05730 | -
N-acetylmannosamine 6-phosphate epimerase | N-acetyl-D-mannosamine 6-phosphate(2-) <=> N-acetyl-D-glucosamine 6-phosphate(2-) | cytosol | 5.1.3.9 | A199_RS05725 | -
Phosphoacetylglucosamine Mutase | N-acetyl-D-glucosamine 6-phosphate(2-) <=> N-Acetyl-D-glucosamine 1-phosphate | cytosol | 5.4.2.3 | WP_000816471.1 or WP_001551748.1 or A199_RS23820 | -
UDP-N-Acetylglucosamine Diphosphorylase | N-Acetyl-D-glucosamine 1-phosphate + H+ + UTP => Diphosphate + UDP-N-acetyl-alpha-D-glucosamine(2-) | cytosol | 2.7.7.23 | 1181781.3.4680_5_4.peg | -
UDP-N-acetylglucosamine 2-epimerase | UDP-N-acetyl-alpha-D-glucosamine(2-) <=> UDP-N-acetyl-D-mannosamine | cytosol | 5.1.3.14 | WP_001551962.1 or A199_RS02585 | -
UDP-N-acetyl-D-mannosamine oxidoreductase | H2O + 2 NAD+ + UDP-N-acetyl-D-mannosamine => 3 H+ + 2 NADH + UDP-N-acetyl-D-mannosaminouronate | cytosol | 1.1.1.336 | WP_001551963.1 or A199_RS02580 | -
UDP-N-acetyl-D-glucosamine 2-epimerase (Hydrolysis) | H2O + UDP-N-acetyl-alpha-D-glucosamine(2-) <=> N-acetyl-D-mannosamine + H+ + UDP | cytosol | 3.2.1.183, 5.1.3.14, 5.1.3.7 | A199_RS02585 or WP_001551962.1 | -
N-Acetyl-D-mannosamine 6-phosphate hydrolase | N-acetyl-D-mannosamine + phosphate <=> N-acetyl-D-mannosamine 6-phosphate(2-) + H2O | cytosol | - | WP_001298457.1 | -
UDP-N-Acetylglucosamine 4-Epimerase | UDP-N-acetyl-alpha-D-glucosamine(2-) <=> UDP-N-acetyl-D-galactosamine(2-) | cytosol | 5.1.3.7 | A199_RS20165 or (A199_RS12100 or A199_RS12110 or WP_001265443.1 or A199_RS20165) | -
UDP-N-acetylglucosamine acyltransferase | (R)-3-Hydroxytetradecanoyl-[acyl-carrier protein] + UDP-N-acetyl-alpha-D-glucosamine(2-) <=> acyl carrier protein + UDP-3-O-(3-hydroxytetradecanoyl)-N-acetylglucosamine | cytosol | 2.3.1.129 | A199_RS22830 or WP_000565966.1 | -
UDP-N-acetylglucosamine 1-carboxyvinyltransferase (EC 2.5.1.7) | Phosphoenolpyruvate + UDP-N-acetyl-alpha-D-glucosamine(2-) <=> phosphate + UDP-N-acetyl-3-O-(1-carboxyvinyl)-D-glucosamine | cytosol | 2.5.1.7 | WP_000357259.1 or A199_RS05865 | -
N-Acetylglucosamine-6-Phosphate Deacetylase | N-acetyl-D-glucosamine 6-phosphate(2-) + H2O => Acetate + D-Glucosamine 6-phosphate | cytosol | 3.5.1.25 | WP_000271154.1 or A199_RS20565 or WP_001551696.1 | -
Glucosamine-6-Phosphate Deaminase | D-Glucosamine 6-phosphate + H2O => D-Fructose 6-phosphate + Ammonium | cytosol | 3.5.99.6 | WP_001237072.1 or WP_001551698.1 or A199_RS20560 | -
Glutamine-Fructose-6-Phosphate Transaminase | D-Fructose 6-phosphate + L-glutamine => D-Glucosamine 6-phosphate + L-glutamate | cytosol | 2.6.1.16 | 1181781.3.4679.peg | -
UDPglucosamine 4-epimerase | UDP-glucosamine <=> UDP-galactosamine | cytosol | - | A199_RS12100 or A199_RS12110 or A199_RS20165 or WP_001265443.1 | -
Hexokinase (D-Glucosamine:ATP) | ATP + D-Glucosamine => ADP + D-Glucosamine 6-phosphate + H+ | cytosol | 2.7.1.1, 2.7.1.8 | WP_000332862.1 or A199_RS11500 or A199_RS03310 or WP_001208119.1 | -

Genes: WP_000816471.1, WP_001551748.1, A199_RS23820, WP_000224714.1, A199_RS07160, WP_001149834.1, A199_RS05715, WP_000271154.1, A199_RS20565, WP_001551696.1, A199_RS05725, WP_001551712.1, WP_000629094.1, A199_RS07165, A199_RS05730, WP_001298457.1, A199_RS12100, A199_RS12110, A199_RS20165, WP_001265443.1, WP_001237072.1, WP_001551698.1, A199_RS20560, 1181781.3.4679.peg, WP_000332862.1, A199_RS11500, A199_RS03310, WP_001208119.1, WP_001551963.1, A199_RS02580, WP_001551962.1, A199_RS02585, A199_RS22830, WP_000565966.1, WP_000357259.1, A199_RS05865, 1181781.3.4680_5_4.peg